Vitamin B12 metabolism in Acinetobacter baumannii AB 2008 15 34 7
Subsystem of AGORA2 Acinetobacter baumannii AB 2008 15 34 7, a genome-scale metabolic model of Acinetobacter baumannii AB 2008 15 34 7, version 2.01. It holds 13 reactions and 8 genes.

reaction | equation | compartment | EC | gene rule | PMID
CBIAT: Cobinamide adenyltransferase | ATP + Cobinamide + H+ ⇌ Adenosyl cobinamide + triphosphate(5-) | cytosol | 2.5.1.17 | - | -
ADOCBIK: Adenosyl cobinamide kinase | Adenosyl cobinamide + ATP → Adenosyl cobinamide phosphate + ADP + H+ | cytosol | 2.7.1.156 | B751_RS0100560 | -
ACBIPGT: Adenosyl cobinamide phosphate guanyltransferase | Adenosyl cobinamide phosphate + GTP + H+ → Adenosine-GDP-cobinamide + Diphosphate | cytosol | 2.7.1.156 | 1221255.3.108_35.peg | -
ADOCBLS: Adenosylcobalamin 5-phosphate synthase | Adenosine-GDP-cobinamide + N1-(alpha-D-ribosyl)-5,6-dimethylbenzimidazole → Adenosylcobalamin + GMP + H+ | cytosol | 3.1.3.73 | 1221255.3.104_37.peg | -
ADOCBIK2: Adenosyl cobinamide kinase (GTP) | Adenosyl cobinamide + GTP → Adenosyl cobinamide phosphate + GDP + H+ | cytosol | 2.7.1.156 | B751_RS0100560 | -
CPPPGO2: Oxygen Independent coproporphyrinogen-III oxidase | 2 S-Adenosyl-L-methionine + Coproporphyrinogen III → 2 CO2 + 2 5-Deoxyadenosine + 2 L-methionine + Protoporphyrinogen IX | cytosol | 1.3.99.22 | - | -
PPPGO3: protoporphyrinogen oxidase (anaerobic) | 3 Fumarate + Protoporphyrinogen IX → Protoporphyrin + 3 Succinate | cytosol | 1.3.3.4 | - | -
CYRDAAT: cob(I)yrinic acid a,c-diamide adenosyltransferase | ATP + Cob(I)yrinate a,c diamide + H+ → Adenosyl cobyrinate diamide + triphosphate(5-) | cytosol | 2.5.1.17 | 1221255.3.3283_30.peg | -
RZ5PP: alpha-ribazole 5-phosphate phosphatase | N1-(5-Phospho-alpha-D-ribosyl)-5,6-dimethylbenzimidazole + H2O → phosphate + N1-(alpha-D-ribosyl)-5,6-dimethylbenzimidazole | cytosol | 3.1.3.- | B751_RS0100550 or B751_RS0101545 | -
UPP3MT3: S adenosyl L methionine uroporphyrinogen III C methyltransferase | S-Adenosyl-L-methionine + Uroporphyrinogen III ⇌ S-Adenosyl-L-homocysteine + H+ + Precorrin 1 | cytosol | - | B751_RS0115250 | -
P1CM: S adenosyl L methionine precorrin 1 C methyltransferase | S-Adenosyl-L-methionine + Precorrin 1 ⇌ S-Adenosyl-L-homocysteine + dihydrosirohydrochlorin | cytosol | - | B751_RS0115250 | -
SHCHD2: sirohydrochlorin dehydrogenase (NAD) | dihydrosirohydrochlorin + NAD+ → H+ + NADH + sirohydrochlorin | cytosol | 1.3.1.76, 2.1.1.107 | 1221255.3.2948_1_2.peg or 1221255.3.2948_1_2.peg | -
SHCHF: sirohydrochlorin ferrochelatase | Fe2+ + sirohydrochlorin → 3 H+ + Siroheme | cytosol | 2.1.1.107, 1.3.1.76, 4.99.1.4 | B751_RS0115250 | -